One subsystem of AGORA2 Escherichia coli P0299917 8, a genome-scale metabolic model of Escherichia coli P0299917 8, version 2.01: 6 reactions and 3 genes.

reaction | equation | compartment | EC | gene rule | PMID
carbamate hydro-lyase | Cyanate + Water → Carbamate | cytosol | 4.2.1.104 | ECP02999178_RS04690 | -
carbamate hydro-lyase | Carbamate + 2 proton ⇌ Carbon dioxide + Ammonium | cytosol | 4.2.1.104 | ECP02999178_RS04690 | -
Cyanate C-N-lyase | Cyanate + proton + Bicarbonate ⇌ Carbamate + Carbon dioxide | cytosol | - | ECP02999178_RS04690 | -
nitric oxide dioxygenase | Nicotinamide adenine dinucleotide - reduced + 2 Nitric oxide + 2 O2 → proton + Nicotinamide adenine dinucleotide + 2 Nitrate | cytosol | 1.14.12.17 | 1116054.3.3405_88.peg | -
nitric oxide dioxygenase | Nicotinamide adenine dinucleotide phosphate - reduced + 2 Nitric oxide + 2 O2 → proton + Nicotinamide adenine dinucleotide phosphate + 2 Nitrate | cytosol | 1.14.12.17 | 1116054.3.3405_88.peg | -
Ureidoglycolate hydrolase | Water + 2 proton + (-)-Ureidoglycolate → Carbon dioxide + glyoxylate + 2 Ammonium | cytosol | 3.5.3.19 | ECP02999178_RS05780 | -

Subsystem: Nitrogen metabolism